Vitamin B6 metabolism in Lachnobacterium bovis DSM 14045
Subsystem of AGORA2 Lachnobacterium bovis DSM 14045, a genome-scale metabolic model of Lachnobacterium bovis DSM 14045, version 2.01. It holds 7 reactions and 6 genes.
Reactions are grouped by the subsystem they have in other AGORA2 strains.

reaction | equation | compartment | EC | gene rule | PMID
E4PD: Erythrose 4-phosphate dehydrogenase | D-Erythrose 4-phosphate + Water + Nicotinamide adenine dinucleotide <-> 4-Phospho-D-erythronate + 2 proton + Nicotinamide adenine dinucleotide - reduced | cytoplasm | 1.2.1.72 | BLV79_RS02960 | -
PLPS: Pyridoxine biosynthesis glutamine amidotransferase | Glyceraldehyde 3-phosphate + L-glutamine + D-ribulose 5-phosphate(2-) -> L-glutamate + 3 Water + proton + hydrogenphosphate + Pyridoxal 5-phosphate | cytoplasm | 2.4.2.- | BLV79_RS09565 or BLV79_RS09570 | -
OHPBAT: O-Phospho-4-hydroxy-L-threonine:2-oxoglutarate aminotransferase | L-glutamate + 2-Oxo-3-hydroxy-4-phosphobutanoate <-> 2-Oxoglutarate + O-Phospho-4-hydroxy-L-threonine | cytoplasm | 2.6.1.52 | BLV79_RS04395 | -
4HTHRS: 4-Hydroxy-L-threonine synthase | Water + O-Phospho-4-hydroxy-L-threonine -> 4-Hydroxy-L-threonine + hydrogenphosphate | cytoplasm | 4.2.3.1 | BLV79_RS01050 | -
PYDAMK: Pyridoxamine Kinase | ATP + Pyridoxamine -> ADP + proton + Pyridoxamine 5-phosphate | cytoplasm | 2.7.1.35 | BLV79_RS12225 | -
PYDXK: Pyridoxal Kinase | ATP + Pyridoxal -> ADP + proton + Pyridoxal 5-phosphate | cytoplasm | 2.7.1.35 | BLV79_RS12225 | -
PYDXNK: Pyridoxine Kinase | ATP + Pyridoxine -> ADP + proton + Pyridoxine 5-phosphate | cytoplasm | 2.7.1.35 | BLV79_RS12225 | -